AGORA2 Acinetobacter baumannii AB TG27343: Arginine and proline metabolism
Organism: Acinetobacter baumannii AB TG27343
25 reactions and 30 genes.

reaction | equation | compartment | EC | gene rule | PMID
1-Pyrroline-4-hydroxy-2-carboxylate aminohydrolase (decyclizing) | 1-Pyrroline-4-hydroxy-2-carboxylate + Water + proton ⇌ 2,5-Dioxopentanoate + Ammonium | cytosol | 3.5.4.22 | B785_RS0114960 | -
trans-4-Hydroxy-L-proline 2-epimerase | trans-4-hydroxy-L-proline ⇌ cis-4-Hydroxy-D-proline | cytosol | 5.1.1.8 | B785_RS0114945 | -
5-deoxyadenosine nuclosidase | 5-Deoxyadenosine + Water → 5-deoxyribose + Adenine | cytosol | - | - | -
acetylglutamate kinase | N-acetyl-L-glutamate(2-) + ATP → N-acetyl-L-gamma-glutamyl phosphate(3-) + ADP | cytosol | 2.7.2.8 | 1221288.3.1570_19_1.peg | -
acetylornithine transaminase | N(2)-acetyl-L-ornithine + 2-Oxoglutarate ⇌ 2-acetamido-5-oxopentanoate + L-glutamate | cytosol | 2.6.1.11 | 1221288.3.2112_7.peg | -
glutamate 5-kinase | ATP + L-glutamate → ADP + L-Glutamate 5-phosphate | cytosol | 2.7.2.11 | 1221288.3.127.peg | -
Glutamate-5-semialdehyde dehydrogenase, reversible | L-Glutamate 5-phosphate + proton + Nicotinamide adenine dinucleotide phosphate - reduced ⇌ L-Glutamate 5-semialdehyde + Nicotinamide adenine dinucleotide phosphate + hydrogenphosphate | cytosol | 1.2.1.41 | 1221288.3.3218.peg | -
Adenosylmethionine Decarboxylase | S-Adenosyl-L-methionine + proton → S-Adenosylmethioninamine + Carbon dioxide | cytosol | 4.1.1.50 | - | -
allophanate hydrolase | Allophanate + Water + 3 proton → 2 Carbon dioxide + 2 Ammonium | cytosol | 3.5.1.54 | B785_RS0115130 or (B785_RS0115210 and B785_RS0115210) | -
Arginine deiminase | L-arginine + Water → L-citrulline + Ammonium | cytosol | 3.5.3.6 | - | -
Arginine succinyltransferase | L-arginine + Succinyl-CoA → Coenzyme A + proton + N2-Succinyl-L-arginine | cytosol | 2.3.1.109 | B785_RS0112785 | -
Succinylarginine dihydrolase | 2 Water + 2 proton + N2-Succinyl-L-arginine → Carbon dioxide + 2 Ammonium + N2-Succinyl-L-ornithine | cytosol | 2.6.1.69 | B785_RS0112795 | -
Succinylornithine transaminase | 2-Oxoglutarate + N2-Succinyl-L-ornithine → L-glutamate + N2-Succinyl-L-glutamate 5-semialdehyde | cytosol | 2.6.1.81 | B785_RS0112780 | -
Succinylglutamic semialdehyde dehydrogenase | Water + Nicotinamide adenine dinucleotide + N2-Succinyl-L-glutamate 5-semialdehyde → 2 proton + Nicotinamide adenine dinucleotide - reduced + N2-Succinyl-L-glutamate | cytosol | 1.2.1.71 | B785_RS0112790 | -
Succinylglutamate desuccinylase | Water + N2-Succinyl-L-glutamate → L-glutamate + Succinate | cytosol | 3.5.1.96 | B785_RS0112800 | -
Carbamate kinase | ATP + Carbon dioxide + Ammonium ⇌ ADP + Carbamoyl phosphate + 2 proton | cytosol | 2.7.2.2 | - | -
L-Erythro-4-Hydroxyglutamate:2-Oxoglutarate Aminotransferase | 2-Oxoglutarate + erythro-4-hydroxy-L-glutamate(1-) → 4-hydroxy-2-oxoglutarate(2-) + L-glutamate | cytosol | 2.6.1.1 | B785_RS0104280 or B785_RS0113720 or B785_RS0118675 or B785_RS0100750 or B785_RS0104030 | -
2-dehydro-3-deoxy-phosphogluconate aldolase | 4-hydroxy-2-oxoglutarate(2-) ⇌ glyoxylate + Pyruvate | cytosol | 4.1.2.14 | B785_RS0116920 and B785_RS0116920 | -
methylthioadenosine nucleosidase | 5-Methylthioadenosine + Water → 5-Methylthio-D-ribose + Adenine | cytosol | 3.2.2.16 | B785_RS0105450 and B785_RS0105450 | -
ornithine transaminase | 2-Oxoglutarate + Ornithine → L-Glutamate 5-semialdehyde + L-glutamate | cytosol | 2.6.1.13 | - | -
L-ProlineNADP+ 5-oxidoreductase | Nicotinamide adenine dinucleotide phosphate + L-proline ⇌ 1-Pyrroline-5-carboxylate + 2 proton + Nicotinamide adenine dinucleotide phosphate - reduced | cytosol | 1.5.1.2 | B785_RS0101715 or B785_RS0107400 | -
L-ProlineNAD+ 5-Oxidoreductase | Nicotinamide adenine dinucleotide + L-proline → 1-Pyrroline-5-carboxylate + 2 proton + Nicotinamide adenine dinucleotide - reduced | cytosol | 1.5.1.2, 1.5.99.8 | B785_RS0107400 or B785_RS0101715 | -
Proline Dehydrogenase | Flavin adenine dinucleotide oxidized + L-proline → 1-Pyrroline-5-carboxylate + Flavin adenine dinucleotide reduced + proton | cytosol | 1.5.-.-, 1.5.99.8 | B785_RS0103685 | -
Proline dehydrogenase (trans-4-Hydroxy-L-proline) | trans-4-hydroxy-L-proline + Flavin adenine dinucleotide oxidized ⇌ L-1-Pyrroline-3-hydroxy-5-carboxylate + Flavin adenine dinucleotide reduced + proton | cytosol | 1.5.99.8 | B785_RS0103685 | -
urease | Water + 2 proton + Urea → Carbon dioxide + 2 Ammonium | cytosol | 3.5.1.5 | (B785_RS0119620 and B785_RS0119610 and B785_RS0119605) or (B785_RS0119625 and B785_RS0119635 and B785_RS0119600 and B785_RS0119630) | -

Genes: B785_RS0114960, B785_RS0114945, 1221288.3.1570_19_1.peg, 1221288.3.2112_7.peg, B785_RS0115130, B785_RS0115210, B785_RS0112785, B785_RS0116920, B785_RS0104280, B785_RS0113720, B785_RS0118675, B785_RS0100750, B785_RS0104030, 1221288.3.3218.peg, 1221288.3.127.peg, B785_RS0105450, B785_RS0101715, B785_RS0107400, B785_RS0103685, B785_RS0112795, B785_RS0112800, B785_RS0112790, B785_RS0112780, B785_RS0119620, B785_RS0119610, B785_RS0119605, B785_RS0119625, B785_RS0119635, B785_RS0119600, B785_RS0119630